Taurine and hypotaurine metabolism in Serratia liquefaciens
Subsystem of Serratia_liquefaciens_S45_bc45_testmultiplegenomes (TheMEMOLab/SalmonMicrobialGenomeAtlas_SMGA), a genome-scale metabolic model of Serratia liquefaciens. It holds 3 reactions and 3 genes.
The model file names no subsystems; reactions are grouped by the subsystem or pathway that their identifiers have in BiGG, VMH, KEGG or MetaCyc, so a group may be only a fragment of its pathway.

1. acetyl CoA phosphate acetyltransferase, EC 2.3.1.8
   Phosphate + Acetyl-CoA <=> Coenzyme A + Acetyl phosphate  (cytosol)
   Genes: Serratia_liquefaciens_S45_bc45__testmultiplegenomes.RAST.CDS.3545

2. ATP acetate phosphotransferase, EC 2.7.2.1, 2.7.2.15
   ATP + Acetate <=> ADP + Acetyl phosphate  (cytosol)
   Genes: Serratia_liquefaciens_S45_bc45__testmultiplegenomes.RAST.CDS.3546

3. Taurine 2 oxoglutarate O2 oxidoreductase sulfite forming, EC 1.14.11.17
   O2 + 2-Oxoglutarate + Taurine => CO2 + Succinate + Sulfite + Aminoacetaldehyde  (cytosol)
   Genes: Serratia_liquefaciens_S45_bc45__testmultiplegenomes.RAST.CDS.2289

Genes: Serratia_liquefaciens_S45_bc45__testmultiplegenomes.RAST.CDS.3545, Serratia_liquefaciens_S45_bc45__testmultiplegenomes.RAST.CDS.3546, Serratia_liquefaciens_S45_bc45__testmultiplegenomes.RAST.CDS.2289